1776.13 (emmamglass/ProbioticsAndWomensHealth): Peptidoglycan biosynthesis
Organism: Mycolicibacterium flavescens
8 reactions and 13 genes.
The model file names no subsystems; reactions are grouped by the subsystem or pathway that their identifiers have in BiGG, VMH, KEGG or MetaCyc, so a group may be only a fragment of its pathway.
The model names genes by KEGG entries, such as mphl:MPHLCCUG_03295. These are probably homologs, not this organism's own genes.

1. Udp-N-Acetylmuramoyl-L-Alanyl-D-Glutamyl-L-Lysine:Alanyl-D-Alanine Ligase (Adp-Forming), EC 6.3.2.10
   UDP-N-acetylmuramoyl-L-alanyl-D-glutamyl-L-lysine + ATP + Ala-Ala <=> UDP-N-acetylmuramoyl-L-alanyl-D-glutamyl-L-lysyl-D-alanyl-D-alanine + ADP + Phosphate + H+  (cytosol)
   Genes: mphl:MPHLCCUG_03295 or ttp:E6P07_01950 or halk:CUU95_12670 or hmo:HM1_1592 or net:Neut_0908

2. Undecaprenyl-diphosphate phosphohydrolase, EC 3.6.1.27
   Bactoprenyl diphosphate + H2O => Undecaprenylphosphate + Phosphate + 2 H+  (cytosol)
   Genes: pio:PI20285_03145 or paci:A4V11_10045 or hhc:M911_13290 or mrh:MycrhN_5134

3. Udpmurac(Oyl-L-Ala-D-Gamma-Glu-L-Lys-D-Ala-D-Ala):Undecaprenyl-Phosphate Phospho-N-Acetylmuramoyl-Pentapeptide-Transferase, EC 2.7.8.13
   UDPMurAc(oyl-L-Ala-D-gamma-Glu-L-Lys-D-Ala-D-Ala) + Undecaprenylphosphate <=> MurAc(oyl-L-Ala-D-gamma-Glu-L-Lys-D-Ala-D-Ala)-diphospho- undecaprenol + UMP  (cytosol)
   Genes: mcb:Mycch_3166

4. Udp-N-Acetylmuramoyl-L-Alanyl-Gamma-D-Glutamyl-Meso-2,6-Diaminopimeloyl-D-Alanyl-D-Alanine:Undecaprenyl-Phosphate Phospho-N-Acetylmuramoyl-Pentapeptide-Transferase, EC 2.7.8.13
   Undecaprenylphosphate + UDP-N-acetylmuramoyl-L-alanyl-D-glutamyl-6-carboxy-L-lysyl-D-alanyl- D-alanine <=> UMP + Undecaprenyl-diphospho-N-acetylmuramoyl-L-alanyl-D-glutamyl-meso-2-6-diaminopimeloyl-D-alanyl-D-alanine  (cytosol)
   Genes: mcb:Mycch_3166

5. Udp-N-Acetyl-D-Glucosamine:Undecaprenyl-Diphospho-N-Acetylmuramoyl-L-Alanyl-Gamma-D-Glutamyl-Meso-2,6-Diaminopimeloyl-D-Alanyl-D-Alanine 4-Beta-N-Acetylglucosaminlytransferase, EC 2.4.1.227
   Undecaprenyl-diphospho-N-acetylmuramoyl-L-alanyl-D-glutamyl-meso-2-6-diaminopimeloyl-D-alanyl-D-alanine + UDP-N-acetylglucosamine <=> Undecaprenyl-diphospho-N-acetylmuramoyl--N-acetylglucosamine-L-ala-D-glu-meso-2-6-diaminopimeloyl-D-ala-D-ala + UDP  (cytosol)
   Genes: rrz:CS378_09840 or mphl:MPHLCCUG_03291 or lxy:O159_16300

6. Udp-N-Acetyl-D-Glucosamine:N-Acetyl-Alpha-D-Muramyl(Oyl-L-Ala-Gamma-D-Glu-L-Lys-D-Ala-D-Ala)-Diphosphoundecaprenol 4-Beta-N-Acetylglucosaminlytransferase, EC 2.4.1.227
   MurAc(oyl-L-Ala-D-gamma-Glu-L-Lys-D-Ala-D-Ala)-diphospho- undecaprenol + UDP-N-acetylglucosamine <=> Undecaprenyl-diphospho-N-acetylmuramoyl-(N-acetylglucosamine)-L-alanyl-gamma-D-glutamyl-L-lysyl-D-alanyl-D-alanine + UDP  (cytosol)
   Genes: rrz:CS378_09840 or mphl:MPHLCCUG_03291 or lxy:O159_16300

7. UDP-N-acetylmuramoyl-L-alanyl-D-glutamate:L-lysine ligase, EC 6.3.2.7
   ATP + L-Lysine + UDP-N-acetylmuramoyl-L-alanyl-D-glutamate => UDP-N-acetylmuramoyl-L-alanyl-gamma-D-glutamyl-L-lysine + ADP + Phosphate + H+  (cytosol)

8. UDP-N-acetylmuramoyl-L-alanyl-D-glutamyl-L-lysine:alanyl-D-alanine, EC 6.3.2.10
   UDP-N-acetylmuramoyl-L-alanyl-gamma-D-glutamyl-L-lysine + ATP + Ala-Ala => UDPMurAc(oyl-L-Ala-D-gamma-Glu-L-Lys-D-Ala-D-Ala) + ADP + Phosphate + H+  (cytosol)